Cardiolipin Biosynthesis CL(18:1(11Z)/22:5(7Z,10Z,13Z,16Z,19Z)/22:6(4Z,7Z,10Z,13Z,16Z,19Z)/22:6(4Z,7Z,10Z,13Z,16Z,19Z)) (SMP0028851, PW029728)

Organism: Homo sapiens
Category: Metabolic

Summary:
Cardiolipin (CL) is an important component of the inner mitochondrial membrane where it constitutes about 20% of the total lipid composition. It is essential for the optimal function of numerous enzymes that are involved in mitochondrial energy metabolism. (Wikipedia) Cardiolipin biosynthesis occurs mainly in the mitochondria, but there also exists an alternative synthesis route for CDP-diacylglycerol that takes place in the endoplasmic reticulum. This second route may supplement this pathway. All membrane-localized enzymes are coloured dark green in the image. First, dihydroxyacetone phosphate (or glycerone phosphate) from glycolysis is used by the cytosolic enzyme glycerol-3-phosphate dehydrogenase [NAD(+)] to synthesize sn-glycerol 3-phosphate. Second, the mitochondrial outer membrane enzyme glycerol-3-phosphate acyltransferase esterifies an acyl-group to the sn-1 position of sn-glycerol 3-phosphate to form 1-acyl-sn-glycerol 3-phosphate (lysophosphatidic acid or LPA). Third, the enzyme 1-acyl-sn-glycerol-3-phosphate acyltransferase converts LPA into phosphatidic acid (PA or 1,2-diacyl-sn-glycerol 3-phosphate) by esterifying an acyl-group to the sn-2 position of the glycerol backbone. PA is then transferred to the inner mitochondrial membrane to continue cardiolipin synthesis. Fourth, magnesium-dependent phosphatidate cytidylyltransferase catalyzes the conversion of PA into CDP-diacylglycerol. Fifth, CDP-diacylglycerol--glycerol-3-phosphate 3-phosphatidyltransferase synthesizes phosphatidylglycerophosphate (PGP). Sixth, phosphatidylglycerophosphatase and protein-tyrosine phosphatase dephosphorylates PGP to form phosphatidylglycerol (PG). Last, cardiolipin synthase catalyzes the synthesis of cardiolipin by transferring a phosphatidyl group from a second CDP-diacylglycerol to PG. It requires a divalent metal cation cofactor.

Proteins:
Phosphatidate cytidylyltransferase 2 (CDS2, O95674); Cardiolipin synthase (CRLS1, Q9UJA2); CDP-diacylglycerol--glycerol-3-phosphate 3-phosphatidyltransferase, mitochondrial (PGS1, Q32NB8); Glycerol-3-phosphate acyltransferase 1, mitochondrial (GPAM, Q9HCL2); Glycerol-3-phosphate dehydrogenase [NAD(+)], cytoplasmic (GPD1, P21695); Phosphatidylglycerophosphatase and protein-tyrosine phosphatase 1 (PTPMT1, Q8WUK0); 1-acyl-sn-glycerol-3-phosphate acyltransferase epsilon (AGPAT5, Q9NUQ2)

Metabolites:
CDP-DG(18:1(11Z)/22:5(7Z,10Z,13Z,16Z,19Z)); CDP-DG(22:6(4Z,7Z,10Z,13Z,16Z,19Z)/22:6(4Z,7Z,10Z,13Z,16Z,19Z)); CL(18:1(11Z)/22:5(7Z,10Z,13Z,16Z,19Z)/22:6(4Z,7Z,10Z,13Z,16Z,19Z)/22:6(4Z,7Z,10Z,13Z,16Z,19Z)); Clupanodonoyl-CoA; Coenzyme A; Cytidine monophosphate; Cytidine triphosphate; Dihydroxyacetone phosphate; Glycerol 3-phosphate; Hydrogen Ion; LPA(18:1(11Z)/0:0); NAD; NADH; PA(18:1(11Z)/22:5(7Z,10Z,13Z,16Z,19Z)); PG(18:1(11Z)/22:5(7Z,10Z,13Z,16Z,19Z)); PGP(18:1(11Z)/22:5(7Z,10Z,13Z,16Z,19Z)); Phosphate; Pyrophosphate; Water; cis-Vaccenoyl-CoA

Steps:
1. NADH + Dihydroxyacetone phosphate + Hydrogen Ion => NAD + Glycerol 3-phosphate; enzyme: Glycerol-3-phosphate dehydrogenase [NAD(+)], cytoplasmic (GPD1)
2. Glycerol 3-phosphate + cis-Vaccenoyl-CoA => Coenzyme A + LPA(18:1(11Z)/0:0); enzyme: Glycerol-3-phosphate acyltransferase 1, mitochondrial (GPAM)
3. Clupanodonoyl-CoA + LPA(18:1(11Z)/0:0) => Coenzyme A + PA(18:1(11Z)/22:5(7Z,10Z,13Z,16Z,19Z)); enzyme: 1-acyl-sn-glycerol-3-phosphate acyltransferase epsilon (AGPAT5)
4. Cytidine triphosphate + PA(18:1(11Z)/22:5(7Z,10Z,13Z,16Z,19Z)) => CDP-DG(18:1(11Z)/22:5(7Z,10Z,13Z,16Z,19Z)) + Pyrophosphate; enzyme: Phosphatidate cytidylyltransferase 2 (CDS2); EC 2.7.7.41
5. CDP-DG(18:1(11Z)/22:5(7Z,10Z,13Z,16Z,19Z)) + Glycerol 3-phosphate => Cytidine monophosphate + PGP(18:1(11Z)/22:5(7Z,10Z,13Z,16Z,19Z)); enzyme: CDP-diacylglycerol--glycerol-3-phosphate 3-phosphatidyltransferase, mitochondrial (PGS1); EC 2.7.8.5
6. Water + PGP(18:1(11Z)/22:5(7Z,10Z,13Z,16Z,19Z)) => Phosphate + PG(18:1(11Z)/22:5(7Z,10Z,13Z,16Z,19Z)); enzyme: Phosphatidylglycerophosphatase and protein-tyrosine phosphatase 1 (PTPMT1)
7. PG(18:1(11Z)/22:5(7Z,10Z,13Z,16Z,19Z)) + CDP-DG(22:6(4Z,7Z,10Z,13Z,16Z,19Z)/22:6(4Z,7Z,10Z,13Z,16Z,19Z)) => Cytidine monophosphate + CL(18:1(11Z)/22:5(7Z,10Z,13Z,16Z,19Z)/22:6(4Z,7Z,10Z,13Z,16Z,19Z)/22:6(4Z,7Z,10Z,13Z,16Z,19Z)); enzyme: Cardiolipin synthase (CRLS1)

Linked pathways:
Glycolysis via Dihydroxyacetone phosphate

References:
PMID 16678169, PMID 21173190, PMID 22409430, PMID 18238778, PMID 16460752, PMID 24549054, PMID 7772607, PMID 14702039, PMID 17974005